iCN718 strain model 480119.5: Extracellular exchange
Organism: Acinetobacter baumannii strain 480119.5
119 reactions.

Boundary reactions, extracellular space, both ways: CO2; Sodium; Nitrite; O2; H+; Maltose C12H22O11; D-Fructose; D-Glucose; D Gluconate C6H11O7; D-Mannitol; N-Acetyl-D-glucosamine; Sucrose C12H22O11; Trehalose; D-Glycerate 2-phosphate; 3-Phospho-D-glycerate; Acetate; 2-Oxoglutarate; Citrate; Formate; Fumarate; Succinate; Isocitrate; L-Malate; Glycolate C2H3O3; Nitrate; Phosphate; Sulfate; L-Alanine; L-Arginine; L-Asparagine; L-Aspartate; L-Cysteine; D-Alanine; D-Glutamate; L-Glutamine; L-Glutamate; Glycine; L-Histidine; L-Isoleucine; L-Leucine; L-Lysine; L-Methionine; L-Phenylalanine; L-Proline; L-Serine; L-Threonine; L-Tryptophan; L-Tyrosine; L-Valine; D-Serine; Ornithine; Putrescine; Spermidine; Urea CH4N2O; Choline C5H14NO; Adenosine; Cytidine; Deoxyadenosine; Deoxycytidine; Deoxyguanosine; Thymidine C10H14N2O5; Deoxyuridine; Guanosine; Uridine; Cytosine; Xanthine; Uracil; Taurine C2H7NO3S; Ethanolamine; Glycine betaine; Benzoate; Ammonium; Chloride; Magnesium; H2O; L-Arabinose; D-Glucarate; D-Galactose; D-Mannose; Galactitol; D-Sorbitol; Glycerol; L-Fucose; D-Gluconate; Glycerol 3-phosphate; D-Xylose; L-Lactate; D-Glucose 6-phosphate; D-Ribose; L-Rhamnose; Melibiose C12H22O11; D-Aspartate; D-Glucosamine; 1,3-Propanediol; 2-Oxobutanoate; L-tartrate; D-Glucose 1-phosphate; D-Fructose 6-phosphate; Beta Methylglucoside C7H14O6; Ribitol; Maltotriose C18H32O16; Myo-Inositol; Propionate (n-C3:0); D-Galactarate; Glyoxylate; Inosine; Gly glu L C7H11N2O5; Acetoacetate; N-Acetyl-D-mannosamine; D-Malate; 4 Hydroxyphenylacetic acid C8H8O3; 3 Hydroxyphenylacetic acid C8H8O3; Tyramine; D-Allose; L-Lyxose; Pyruvate; D-Galacturonate; Phenethylamine; Lactose C12H22O11.